# Bacterial chemotaxis - Allobosea sp. F3-2
KEGG pathway bof02030
Organism: Allobosea sp. F3-2 (Prokaryotes > Bacteria > Alphaproteobacteria > Allobosea)
The steps and any description are KEGG's general ones. This genome's genes are matched to them by orthology.
Class: Cellular Processes > Cell motility

Interactions and regulation (reference wiring, genes placed by orthology)
  FQV39_26545 [cheA]/FQV39_27595 [cheA] activates FQV39_26535 [cheY] group (FQV39_26535 [cheY], FQV39_12565 [cheY], FQV39_27590 [cheY], FQV39_27625 [cheY], FQV39_27580 [cheY]) and cheB/FQV39_27945 [cheBR] by phosphorylation.
  cheB/FQV39_27945 [cheBR] activates and inhibits FQV39_00175 [mcp] group (FQV39_00175 [mcp], FQV39_00230 [mcp], FQV39_12370 [mcp], FQV39_13320 [mcp], FQV39_06225 [mcp], FQV39_09685 [mcp], FQV39_19610 [mcp], FQV39_18275 [mcp], FQV39_17650 [mcp], FQV39_26875 [mcp], FQV39_27545 [mcp], FQV39_27575 [mcp], FQV39_27605 [mcp], FQV39_26260 [mcp]) by demethylation.
  FQV39_00175 [mcp] group activates the complex of FQV39_26540 [cheW]/FQV39_27600 [cheW] + FQV39_26545 [cheA]/FQV39_27595 [cheA].
  FQV39_26535 [cheY] group acts indirectly on the complex of fliN + fliM + fliG.
  The complex of fliN + fliM + fliG acts indirectly on the complex of FQV39_21600 [motA] + FQV39_21595 [motB]/FQV39_25780 [motB].
  FQV39_27615 [cheD] activates FQV39_00175 [mcp] group.
  FQV39_26525 [cheR]/FQV39_27610 [cheR]/FQV39_27945 [cheBR] activates and inhibits FQV39_00175 [mcp] group by methylation.
  fliN inhibits FQV39_26535 [cheY] group by dephosphorylation.
  D-Ribose activates FQV39_22885 [rbsB] group (FQV39_22885 [rbsB], FQV39_05495 [rbsB], FQV39_08065 [rbsB], FQV39_20610 [rbsB], FQV39_30825 [rbsB]).
  Dipeptide activates FQV39_14565 [dppA]/FQV39_14570 [dppA].

Genes
  FQV39_00175: chemotaxis protein [K03406]
  FQV39_00230: globin-coupled sensor protein [K03406]
  FQV39_12370: HAMP domain-containing protein [K03406]
  FQV39_13320: hypothetical protein [K03406]
  FQV39_06225: HAMP domain-containing protein [K03406]
  FQV39_09685: hypothetical protein [K03406]
  FQV39_19610: HAMP domain-containing protein [K03406]
  FQV39_18275: hypothetical protein [K03406]
  FQV39_17650: globin-coupled sensor protein [K03406]
  FQV39_26875: HAMP domain-containing protein [K03406]
  FQV39_27545: HAMP domain-containing protein [K03406]
  FQV39_27575: hypothetical protein [K03406]
  FQV39_27605: hypothetical protein [K03406]
  FQV39_26260: HAMP domain-containing protein [K03406]
  FQV39_22885: sugar ABC transporter substrate-binding protein [K10439]
  FQV39_05495: sugar ABC transporter substrate-binding protein [K10439]
  FQV39_08065: substrate-binding domain-containing protein [K10439]
  FQV39_20610: substrate-binding domain-containing protein [K10439]
  FQV39_30825: sugar ABC transporter substrate-binding protein [K10439]
  FQV39_14565: ABC transporter substrate-binding protein [K12368]
  FQV39_14570: ABC transporter substrate-binding protein [K12368]
  FQV39_26545: hybrid sensor histidine kinase/response regulator [K03407; EC 2.7.13.3]
  FQV39_27595: chemotaxis protein CheA [K03407; EC 2.7.13.3]
  FQV39_26540: chemotaxis protein CheW [K03408]
  FQV39_27600: purine-binding chemotaxis protein CheW [K03408]
  FQV39_26535: response regulator [K03413]
  FQV39_12565: response regulator [K03413]
  FQV39_27590: response regulator [K03413]
  FQV39_27625: response regulator [K03413]
  FQV39_27580: response regulator [K03413]
  cheB (FQV39_26530): chemotaxis-specific protein-glutamate methyltransferase CheB [K03412; EC 3.1.1.61, 3.5.1.44]
  cheB (FQV39_27620): chemotaxis-specific protein-glutamate methyltransferase CheB [K03412; EC 3.1.1.61, 3.5.1.44]
  FQV39_27945: PAS domain S-box protein [K13924; EC 2.1.1.80, 3.1.1.61]
  FQV39_27615: chemoreceptor glutamine deamidase CheD [K03411; EC 3.5.1.44]
  FQV39_26525: protein-glutamate O-methyltransferase CheR [K00575; EC 2.1.1.80]
  FQV39_27610: protein-glutamate O-methyltransferase CheR [K00575; EC 2.1.1.80]
  fliG (FQV39_26445): flagellar motor switch protein FliG [K02410]
  fliM (FQV39_00080): flagellar motor switch protein FliM [K02416]
  fliN (FQV39_26455): flagellar motor switch protein FliN [K02417]
  fliN (FQV39_01495): flagellar motor switch protein FliN [K02417]
  FQV39_21600: flagellar motor protein PomA [K02556]
  FQV39_21595: OmpA family protein [K02557]
  FQV39_25780: peptidoglycan -binding protein [K02557]
